One subsystem of AGORA2 Escherichia coli 99 0815, a genome-scale metabolic model of Escherichia coli 99 0815, version 2.01: 3 reactions and 2 genes.

- 3-Hydroxy-OPC4-CoA + NAD+ <-> 3-Oxo-OPC4-CoA + H+ + NADH in the cytosol. 3-Hydroxy-OPC4-CoA :NAD+ Oxidoreductase, encoded by BC13_RS10665 or BC13_RS03325.
- 3-Hydroxy-OPC6-CoA + NAD+ <-> 3-Oxo-OPC6-CoA + H+ + NADH in the cytosol. 3-Hydroxy-OPC6-CoA:NAD+ Oxidoreductase, encoded by BC13_RS10665 or BC13_RS03325.
- 3-Hydroxy-OPC8-CoA + NAD+ <-> 3-Oxo-OPC8-CoA + H+ + NADH in the cytosol. 3-Hydroxy-OPC8-CoA:NAD+ Oxidoreductase, encoded by BC13_RS10665 or BC13_RS03325.

Subsystem: Fatty acid biosynthesis